Lactobacillus iners LEAF 2052A-d (Tjmoutinho/Lactobacillus): Amino sugar and nucleotide sugar metabolism
Organism: Lactobacillus iners
12 reactions and 10 genes.
The model file names no subsystems; reactions are grouped by the subsystem or pathway that their identifiers have in BiGG, VMH, KEGG or MetaCyc, so a group may be only a fragment of its pathway.

1. CDP-3,6-dideoxy-D-glucose 2-epimerase (rxn02975_c), EC 5.1.3.10
   CDPparatose <-> CDPtyvelose  (cytosol)
   Genes: 879302_._3_._peg_._1045

2. N-Acetyl-D-glucosamine-6-phosphate amidohydrolase (rxn01484_c), EC 3.5.1.25
   H2O + N-Acetyl-D-glucosamine 6-phosphate <-> Acetate + D-Glucosamine phosphate  (cytosol)
   Genes: 879302_._3_._peg_._398 or 879302_._3_._peg_._869

3. D-glucosamine-6-phosphate aminohydrolase (ketol isomerizing) (rxn00552_c), EC 3.5.99.6
   H2O + D-Glucosamine phosphate -> NH3 + D-fructose-6-phosphate  (cytosol)
   Genes: 879302_._3_._peg_._331

4. D-Glucosamine 1-phosphate 1,6-phosphomutase (rxn01485_c), EC 5.4.2.10
   D-Glucosamine1-phosphate <-> D-Glucosamine phosphate  (cytosol)
   Genes: 879302_._3_._peg_._484

5. UDP-N-acetylmuramate:NADP+ oxidoreductase (rxn02285_c), EC 1.1.1.158, 1.3.1.98
   NADP + UDP-MurNAc <-> NADPH + H+ + UDP-N-acetylglucosamine enolpyruvate  (cytosol)
   Genes: 879302_._3_._peg_._476

6. Phosphoenolpyruvate:UDP-N-acetyl-D-glucosamine 1-carboxyvinyl-transferase (rxn00461_c), EC 2.5.1.7
   UDP-N-acetylglucosamine + Phosphoenolpyruvate <-> Phosphate + UDP-N-acetylglucosamine enolpyruvate  (cytosol)
   Genes: 879302_._3_._peg_._286

7. Acetyl-CoA:D-glucosamine-1-phosphate N-acetyltransferase (rxn03638_c), EC 2.3.1.157
   Acetyl-CoA + D-Glucosamine1-phosphate -> CoA + H+ + N-Acetyl-D-glucosamine1-phosphate  (cytosol)
   Genes: 879302_._3_._peg_._820 and 879302_._3_._peg_._820

8. UTP:N-acetyl-alpha-D-glucosamine-1-phosphate uridylyltransferase (rxn00293_c), EC 2.7.7.23
   UTP + N-Acetyl-D-glucosamine1-phosphate <-> PPi + UDP-N-acetylglucosamine  (cytosol)
   Genes: 879302_._3_._peg_._820 and 879302_._3_._peg_._820

9. UDP-N-acetyl-D-glucosamine 2-epimerase (rxn00292_c), EC 3.2.1.183, 5.1.3.14
   H2O + UDP-N-acetylglucosamine -> UDP + N-Acetyl-D-mannosamine  (cytosol)
   Genes: 879302_._3_._peg_._1045

10. UDP-N-acetyl-D-glucosamine 4-epimerase (rxn00295_c), EC 5.1.3.2, 5.1.3.7
   UDP-N-acetylglucosamine <-> UDP-N-acetyl-D-galactosamine  (cytosol)
   Genes: 879302_._3_._peg_._463

11. UDP-N-acetyl-D-glucosamine 2-epimerase (rxn00297_c), EC 5.1.3.14
   UDP-N-acetylglucosamine <-> UDP-N-acetyl-D-mannosamine  (cytosol)
   Genes: 879302_._3_._peg_._1045

12. ATP:D-galacturonate 1-phosphotransferase (rxn01455_c), EC 2.7.1.44
   ATP + D-Galacturonate <-> ADP + H+ + D-Galacturonate 1-phosphate  (cytosol)
   Genes: 879302_._3_._peg_._27